A KEGG organism pathway
Organism: Streptococcus pyogenes MGAS6180 (serotype M28) (Prokaryotes > Bacteria > Bacilli > Streptococcus)
Derived from the reference map by orthology, which does not show that the pathway is active here.

## Genes
- eno (M28_Spy0535): enolase [K01689; EC 4.2.1.11]
- M28_Spy1648: polyribonucleotide nucleotidyltransferase [K00962; EC 2.7.7.8]
- M28_Spy0402: exoribonuclease II [K12573; EC 3.1.13.1]
- deaD (M28_Spy1148): ATP-dependent RNA helicase [K05592; EC 5.6.2.7]
- M28_Spy1383: hydrolase (HAD superfamily) [K18682; EC 3.1.-.-]
- M28_Spy0726: Zn-dependent hydrolase [K12574; EC 3.1.-.-]
- M28_Spy1587: Zn-dependent hydrolase [K12574; EC 3.1.-.-]
- pfk (M28_Spy0961): non-allosteric 6-phosphofructokinase [K00850; EC 2.7.1.11]
- dnaK (M28_Spy1487): chaperone protein [K04043]
- groEL (M28_Spy1747): 60 kDa chaperonin [K04077; EC 5.6.1.7]

Name of this pathway: RNA degradation - Streptococcus pyogenes MGAS6180 (serotype M28)
KEGG pathway spb03018
Class: Genetic Information Processing > Folding, sorting and degradation
